L-proline biosynthesis I in Megasphaera elsdenii
Subsystem of Generated by homology with MetaCyc database (JunGeng/Microbiota-D3), a genome-scale metabolic model of Megasphaera elsdenii. It holds 3 reactions and 3 genes.

1. glutamate 5-kinase;gamma-glutamyl kinase (GLUTKIN-RXN), EC 2.7.2.11
   ATP + L-glutamate -> ADP + gamma-L-glutamyl 5-phosphate  (system)
   Genes: WP_054336387.1

2. glutamate-5-semialdehyde dehydrogenase;gamma-glutamyl phosphate reductase (GLUTSEMIALDEHYDROG-RXN), EC 1.2.1.41
   gamma-L-glutamyl 5-phosphate + NADPH + H+ -> L-glutamate-5-semialdehyde + NADP+ + phosphate  (system)
   Genes: WP_054336388.1

3. pyrroline-5-carboxylate reductase;PCA reductase (PYRROLINECARBREDUCT-RXN), EC 1.5.1.2
   (S)-1-pyrroline-5-carboxylate + NADH-P-OR-NOP + 2 H+ -> NAD(P)+ + L-proline  (system)
   Genes: WP_054335822.1

Genes: WP_054336388.1, WP_054336387.1, WP_054335822.1